Pathway: Phenylalanine metabolism - Colwellia sp. Arc7-635
KEGG pathway cov00360
Organism: Colwellia sp. Arc7-635 (Prokaryotes > Bacteria > other Gammaproteobacteria > Colwellia)
Genes are placed on KEGG's reference pathway by orthology. The organism may not use every step.
Class: Metabolism > Amino acid metabolism

Reactions:
* Phenylpyruvate <=> L-Phenylalanine. L-Phenylalanine + 2-Oxoglutarate <=> Phenylpyruvate + L-Glutamate (R00694, EC 2.6.1.1, 2.6.1.9). Catalysed by aspartate aminotransferase: EKO29_19570; histidinol-phosphate aminotransferase: EKO29_08455.
* D-Phenylalanine => Phenylpyruvate. D-Phenylalanine + H2O + Quinone <=> Phenylpyruvate + Ammonia + Hydroquinone (R01374, EC 1.4.5.1). Catalysed by D-amino-acid dehydrogenase: EKO29_05625.
* Phenylpyruvate => 2-Hydroxyphenylacetate. Phenylpyruvate + Oxygen <=> 2-Hydroxyphenylacetate + CO2 (R01372, EC 1.13.11.27). Catalysed by 4-hydroxyphenylpyruvate dioxygenase: hppD (EKO29_16270).
* L-Phenylalanine => 2-Phenylacetamide. L-Phenylalanine + Oxygen <=> 2-Phenylacetamide + CO2 (R00698, EC 1.11.1.21). Catalysed by catalase-peroxidase: katG (EKO29_13075).
* L-Phenylalanine => L-Tyrosine. Tetrahydrobiopterin + L-Phenylalanine + Oxygen <=> Dihydrobiopterin + L-Tyrosine + H2O (R01795, EC 1.14.16.1). Catalysed by phenylalanine-4-hydroxylase: EKO29_04895.
